EMBL GEMs Bifidobacterium breve DSM 20213 JCM 1192: Tyrosine, Tryptophan, and Phenylalanine Metabolism
Organism: Bifidobacterium breve DSM 20213 JCM 1192
19 reactions and 21 genes.
The model file names no subsystems; reactions are grouped by the subsystem or pathway that their identifiers have in BiGG, VMH, KEGG or MetaCyc, so a group may be only a fragment of its pathway.

1. 3-deoxy-D-arabino-heptulosonate 7-phosphate synthetase (DDPA), EC 2.5.1.54
   D-Erythrose 4-phosphate + H2O + Phosphoenolpyruvate => 2-Dehydro-3-deoxy-D-arabino-heptonate 7-phosphate + Phosphate  (cytosol)
   Genes: BBBR_RS08655 or BBBR_RS08650

2. 3-dehydroquinate synthase (DHQS), EC 4.2.3.4
   2-Dehydro-3-deoxy-D-arabino-heptonate 7-phosphate => 3-Dehydroquinate + Phosphate  (cytosol)
   Genes: BBBR_RS04360

3. 3-dehydroquinate dehydratase, irreversible (DHQTi), EC 4.2.1.10
   3-Dehydroquinate => 3-Dehydroshikimate + H2O  (cytosol)
   Genes: eno or aroQ

4. Shikimate dehydrogenase (SHK3Dr), EC 1.1.1.282
   3-Dehydroshikimate + H+ + Nicotinamide adenine dinucleotide phosphate - reduced <=> Nicotinamide adenine dinucleotide phosphate + Shikimate  (cytosol)
   Genes: BBBR_RS04740

5. Shikimate kinase (SHKK), EC 2.7.1.71
   ATP + Shikimate => ADP + H+ + Shikimate 5-phosphate  (cytosol)

6. 3-phosphoshikimate 1-carboxyvinyltransferase (PSCVT), EC 2.5.1.19
   Phosphoenolpyruvate + Shikimate 5-phosphate <=> 5-O-(1-Carboxyvinyl)-3-phosphoshikimate + Phosphate  (cytosol)
   Genes: aroA

7. Chorismate synthase (CHORS), EC 4.2.3.5
   5-O-(1-Carboxyvinyl)-3-phosphoshikimate => Chorismate + Phosphate  (cytosol)
   Genes: aroC

8. Anthranilate synthase (ANS), EC 4.1.3.27
   Chorismate + L-Glutamine => Anthranilate + L-Glutamate + H+ + Pyruvate  (cytosol)
   Genes: BBBR_RS04285 or trpE

9. Anthranilate phosphoribosyltransferase (ANPRT), EC 2.4.2.18
   Anthranilate + 5-Phospho-alpha-D-ribose 1-diphosphate => Diphosphate + N-(5-Phospho-D-ribosyl)anthranilate  (cytosol)
   Genes: trpD

10. Phosphoribosylanthranilate isomerase (irreversible) (PRAIi), EC 5.3.1.24
   N-(5-Phospho-D-ribosyl)anthranilate => 1-(2-Carboxyphenylamino)-1-deoxy-D-ribulose 5-phosphate  (cytosol)
   Genes: priA

11. Indole-3-glycerol-phosphate synthase (IGPS), EC 4.1.1.48
   1-(2-Carboxyphenylamino)-1-deoxy-D-ribulose 5-phosphate + H+ => C'-(3-Indolyl)-glycerol 3-phosphate + CO2 + H2O  (cytosol)

12. Tryptophan synthase (indoleglycerol phosphate) (TRPS1), EC 4.2.1.20
   C'-(3-Indolyl)-glycerol 3-phosphate + L-Serine => Glyceraldehyde 3-phosphate + H2O + L-Tryptophan  (cytosol)
   Genes: BBBR_RS05040 and trpA

13. Tryptophan synthase (indoleglycerol phosphate) (TRPS3), EC 4.2.1.20
   C'-(3-Indolyl)-glycerol 3-phosphate => Glyceraldehyde 3-phosphate + Indole  (cytosol)
   Genes: BBBR_RS05040 and trpA

14. Tryptophan synthase (indole) (TRPS2), EC 4.2.1.20
   Indole + L-Serine => H2O + L-Tryptophan  (cytosol)
   Genes: BBBR_RS05040 and trpA

15. Phenylalanine transaminase (PHETA1), EC 2.6.1.9
   2-Oxoglutarate + L-Phenylalanine <=> L-Glutamate + Phenylpyruvate  (cytosol)
   Genes: pdxR or BBBR_RS04725 or BBBR_RS07075 or BBBR_RS08850

16. Tyrosine transaminase (TYRTA), EC 2.6.1.1, 2.6.1.5, 2.6.1.57
   2-Oxoglutarate + L-Tyrosine <=> 3-(4-Hydroxyphenyl)pyruvate + L-Glutamate  (cytosol)
   Genes: BBBR_RS04725 or BBBR_RS07075 or BBBR_RS08850

17. Chorismate mutase (CHORM), EC 5.4.99.5
   Chorismate => Prephenate  (cytosol)
   Genes: BBBR_RS06145 or BBBR_RS01280

18. Prephenate dehydrogenase (PPND), EC 1.3.1.12
   Nicotinamide adenine dinucleotide + Prephenate => 3-(4-Hydroxyphenyl)pyruvate + CO2 + Nicotinamide adenine dinucleotide - reduced  (cytosol)
   Genes: BBBR_RS06140 or BBBR_RS01280

19. Prephenate dehydratase (PPNDH), EC 4.2.1.91
   H+ + Prephenate => CO2 + H2O + Phenylpyruvate  (cytosol)
   Genes: BBBR_RS06145

Genes: trpD, BBBR_RS04285, trpE, BBBR_RS06145, BBBR_RS01280, aroC, BBBR_RS08655, BBBR_RS08650, BBBR_RS04360, eno, aroQ, pdxR, BBBR_RS04725, BBBR_RS07075, BBBR_RS08850, BBBR_RS06140, priA, aroA, BBBR_RS04740, BBBR_RS05040, trpA